One subsystem of MEint1091 (celawson87/reverseEcology), a genome-scale metabolic model of an organism or community that the file does not name: 4 reactions and 3 genes.
The model file names no subsystems; reactions are grouped by the subsystem or pathway that their identifiers have in BiGG, VMH, KEGG or MetaCyc, so a group may be only a fragment of its pathway.

reaction | equation | compartment | EC | gene rule | PMID
sn-Glycero-3-phosphoethanolamine glycerophosphohydrolase | H2O + Glycerophosphoethanolamine -> Aminoethanol + Glycerol-3-phosphate | cytosol | 3.1.4.2, 3.1.4.46 | MEint1091_CDS_2330 or MEint1091_CDS_2295 | -
sn-Glycerol-3-phosphate:NADP+ 2-oxidoreductase | NADP + Glycerol-3-phosphate <-> H+ + Glycerone-phosphate + NADPH | cytosol | 1.1.1.94 | MEint1091_CDS_1934 | -
sn-Glycerol-3-phosphate:NAD+ 2-oxidoreductase | Glycerol-3-phosphate + NAD <-> NADH + H+ + Glycerone-phosphate | cytosol | 1.1.1.8, 1.1.1.94 | MEint1091_CDS_1934 | -
sn-Glycero-3-phosphocholine glycerophosphohydrolase | H2O + Glycerophosphocholine -> Glycerol-3-phosphate + Choline | cytosol | 3.1.4.2, 3.1.4.46 | MEint1091_CDS_2330 or MEint1091_CDS_2295 | -

Subsystem: Glycerophospholipid metabolism